1328.24 (emmamglass/PATHGENN): Carbon fixation pathways in prokaryotes
Organism: Streptococcus anginosus
3 reactions and 1 gene.
The model file names no subsystems; reactions are grouped by the subsystem or pathway that their identifiers have in BiGG, VMH, KEGG or MetaCyc, so a group may be only a fragment of its pathway.
The model names genes by KEGG entries, such as aae:aq_835. These are probably homologs, not this organism's own genes.

- NAD + Succinate ⇌ NADH + H+ + Fumarate in the cytosol. Nadh-Dependent Fumarate Reductase (EC 1.3.1.6), encoded by aae:aq_835.
- PPi + AMP + H+ + 3-Hydroxypropanoyl-CoA → ATP + CoA + Hydracrylic acid in the cytosol. 3-Hydroxypropionate:Coa Ligase (Amp-Forming) (EC 6.2.1.36), no gene assigned.
- NADP + Propionyl-CoA → NADPH + H+ + Acrylyl-CoA in the cytosol. Propanoyl-Coa:Nadp+ 2-Oxidoreductase, Nucleus (EC 1.3.1.-, 1.3.1.84), no gene assigned.